One subsystem of EMBL GEMs Mycobacterium smegmatis str MC2 155, a genome-scale metabolic model of Mycobacterium smegmatis str MC2 155: 24 reactions and 21 genes.
The model file names no subsystems; reactions are grouped by the subsystem or pathway that their identifiers have in BiGG, VMH, KEGG or MetaCyc, so a group may be only a fragment of its pathway.

1. Calcium / sodium antiporter (1:1)
   Calcium [cytosol] + Sodium [periplasm] ⇌ Sodium [cytosol] + Calcium [periplasm]
   Genes: YP_889012.1

2. Cobalt (Co+2) ABC transporter (periplasm)
   ATP [cytosol] + Co2+ [cytosol] + H2O [cytosol] → ADP [cytosol] + H+ [cytosol] + Phosphate [cytosol] + Co2+ [periplasm]
   Genes: YP_889645.1

3. Glycosyl transferase
   Enterochelin + UDPglucose → H+ + UDP + Enterobactin monoglycosylated  (cytosol)
   Genes: YP_885136.1 or YP_886686.1

4. Glycosyl transferase
   UDPglucose + Enterobactin monoglycosylated → H+ + UDP + Salmochelin-S4  (cytosol)
   Genes: YP_885136.1 or YP_886686.1

5. FMNH2-dependent monooxygenase, EC 1.14.14.5
   Reduced FMN + Isethionic acid + O2 → FMN + Glycolaldehyde + H+ + H2O + Sulfite  (cytosol)
   Genes: YP_888142.1 or YP_888811.1

6. FMNH2-dependent monooxygenase (methanesulfonate), EC 1.14.14.5
   Reduced FMN + Methanesulfonate + O2 → Formaldehyde + FMN + H+ + H2O + Sulfite  (cytosol)
   Genes: YP_888142.1 or YP_888811.1

7. FMNH2-dependent monooxygenase (ethanesulfonate)
   Ethanesulfonate + Reduced FMN + O2 → Acetaldehyde + FMN + H+ + H2O + Sulfite  (cytosol)
   Genes: YP_888142.1 or YP_888811.1

8. FMNH2-dependent monooxygenase (butanesulfonate), EC 1.14.14.5
   Butanesulfonate + Reduced FMN + O2 → Butanal + FMN + H+ + H2O + Sulfite  (cytosol)
   Genes: YP_888142.1 or YP_888811.1

9. FMNH2-dependent monooxygenase (sulfoacetate)
   Reduced FMN + O2 + Sulfoacetate → FMN + Glyoxylate + H+ + H2O + Sulfite  (cytosol)
   Genes: YP_888142.1 or YP_888811.1

10. Iron (II) transport via ABC system (periplasm)
   ATP [cytosol] + H2O [cytosol] + Fe2+ [periplasm] → ADP [cytosol] + Fe2+ [cytosol] + H+ [cytosol] + Phosphate [cytosol]
   Genes: YP_886548.1 or YP_888765.1 or YP_888887.1

11. Iron (II) transport in via proton symport (periplasm)
   Fe2+ [periplasm] + H+ [periplasm] → Fe2+ [cytosol] + H+ [cytosol]
   Genes: YP_889824.1

12. Enterochelin transport (secretion periplasm)
   Enterochelin [periplasm] + H+ [periplasm] → H+ [cytosol] + Enterochelin [extracellular space]

13. Ferroxidase, EC 1.16.3.1
   4 Fe2+ + 4 H+ + O2 → 4 Fe3+ + 2 H2O  (periplasm)

14. Sodium proton antiporter (H:NA is 2) (periplasm)
   Sodium [cytosol] + 2 H+ [periplasm] → 2 H+ [cytosol] + Sodium [periplasm]
   Genes: YP_887106.1

15. Sodium transport out via proton antiport (cytoplasm to periplasm)
   Sodium [cytosol] + H+ [periplasm] → H+ [cytosol] + Sodium [periplasm]
   Genes: YP_885811.1 or YP_887309.1 or YP_890977.1

16. Ammonia reversible transport (periplasm)
   Ammonium [periplasm] ⇌ Ammonium [cytosol]
   Genes: none (spontaneous)

17. Nitrite transport in via proton symport, reversible (periplasm)
   H+ [periplasm] + Nitrite [periplasm] ⇌ H+ [cytosol] + Nitrite [cytosol]
   Genes: YP_888594.1

18. O2 transport via diffusion (periplasm)
   O2 [periplasm] ⇌ O2 [cytosol]
   Genes: none (spontaneous)

19. Phosphate reversible transport via symport (periplasm)
   H+ [periplasm] + Phosphate [periplasm] ⇌ H+ [cytosol] + Phosphate [cytosol]

20. Salmochelin S4 transport secretion periplasm
   H+ [periplasm] + Salmochelin-S4 [periplasm] → H+ [cytosol] + Salmochelin-S4 [extracellular space]

21. Potassium transport in via proton symport (periplasm)
   H+ [periplasm] + Potassium [periplasm] → H+ [cytosol] + Potassium [cytosol]
   Genes: YP_886311.1 or YP_887102.1

22. Potassium transport out via proton antiport (periplasm)
   Potassium [cytosol] + H+ [periplasm] → H+ [cytosol] + Potassium [periplasm]
   Genes: YP_885811.1 or YP_887309.1 or YP_887968.1

23. Nickle (Ni+2) transport out via proton antiport (periplasm)
   Nickel [cytosol] + H+ [periplasm] → H+ [cytosol] + Nickel [periplasm]

24. Nickel transport via ABC system (uptake, periplasm), EC 3.6.3.24
   ATP [cytosol] + H2O [cytosol] + Nickel [periplasm] → ADP [cytosol] + H+ [cytosol] + Nickel [cytosol] + Phosphate [cytosol]
   Genes: YP_886944.1 and YP_886946.1 and YP_886947.1

Subsystem: Inorganic Ion Transport and Metabolism